Serinicoccus-marinus (paromita98/RECONSTRUCTION-OF-GENOME-SCALE-METABOLIC-MODEL): alpha-tomatine degradation
Organism: Serinicoccus marinus
15 reactions and 1 gene.

reaction | equation | compartment | EC | gene rule | PMID
cellobiose glucohydrolase | H2O + CELB -> 2 beta-D-Glucose | cytosol | 3.2.1.21 | NZ_CP043808_1_1157614_1159017 | -
cellobiose glucohydrolase | H2O + CELB -> 2 D-Glucose | cytosol | 3.2.1.21 | NZ_CP043808_1_1157614_1159017 | -
beta-glucosidase (methyl-alpha-D-glucoside) | H2O + alpha-Methyl-D-glucoside <-> D-Glucose + Methanol | cytosol | 3.2.1.21 | NZ_CP043808_1_1157614_1159017 | -
beta-glucosidase | H2O + beta-Methylglucoside <-> D-Glucose + Methanol | cytosol | 3.2.1.21 | NZ_CP043808_1_1157614_1159017 | -
beta-D-Glucosyl-2-coumarinate glucohydrolase | H2O + beta-D-Glucosyl-2-coumarinate -> D-Glucose + 2-Coumarinate | cytosol | 3.2.1.21 | NZ_CP043808_1_1157614_1159017 | -
D-Glucoside glucohydrolase | H2O + D-Glucoside -> D-Glucose + ROH | cytosol | 3.2.1.21 | NZ_CP043808_1_1157614_1159017 | -
Cyanoglycoside glucohydrolase | H2O + Cyanoglycoside -> D-Glucose + Cyanohydrin | cytosol | 3.2.1.21 | NZ_CP043808_1_1157614_1159017 | -
cellobiose glucohydrolase | H2O + beta-Cellobiose -> 2 beta-D-Glucose | cytosol | 3.2.1.21 | NZ_CP043808_1_1157614_1159017 | -
cellobiose glucohydrolase | H2O + alpha-Cellobiose -> 2 ALPHA-D-GLUCOSE | cytosol | 3.2.1.21 | NZ_CP043808_1_1157614_1159017 | -
Cyanoglycoside glucohydrolase | H2O + Cyanoglycoside -> beta-D-Glucose + Cyanohydrin | cytosol | 3.2.1.21 | NZ_CP043808_1_1157614_1159017 | -
Cyanoglycoside glucohydrolase | H2O + Cyanoglycoside -> Cyanohydrin + ALPHA-D-GLUCOSE | cytosol | 3.2.1.21 | NZ_CP043808_1_1157614_1159017 | -
beta-D-Glucosyl-2-coumarinate glucohydrolase | H2O + beta-D-Glucosyl-2-coumarinate -> beta-D-Glucose + 2-Coumarinate | cytosol | 3.2.1.21 | NZ_CP043808_1_1157614_1159017 | -
beta-D-Glucosyl-2-coumarinate glucohydrolase | H2O + beta-D-Glucosyl-2-coumarinate -> 2-Coumarinate + ALPHA-D-GLUCOSE | cytosol | 3.2.1.21 | NZ_CP043808_1_1157614_1159017 | -
1,4-beta-D-Glucan glucohydrolase | H2O + Cellulose -> beta-D-Glucose | cytosol | 3.2.1.21 | NZ_CP043808_1_1157614_1159017 | -
Extracellular cellulose degradation | 499 H2O + Cellulose-e0 -> 500 D-Glucose | extracellular space | 3.2.1.21 | NZ_CP043808_1_1157614_1159017 | -